# Pyruvate metabolism - Stutzerimonas stutzeri DSM 10701
KEGG pathway psj00620
Organism: Stutzerimonas stutzeri DSM 10701 (Prokaryotes > Bacteria > other Gammaproteobacteria > Stutzerimonas)
Projected from a reference pathway through KEGG orthologs, so not all of it need apply to this organism.
Class: Metabolism > Carbohydrate metabolism

Pyruvate oxidation, pyruvate => acetyl-CoA (module M00307, complete in this genome)
Step 1: Pyruvate + Thiamin diphosphate => 2-(alpha-Hydroxyethyl)thiamine diphosphate. Pyruvate + Thiamin diphosphate <=> 2-(alpha-Hydroxyethyl)thiamine diphosphate + CO2 (R00014, EC 1.2.4.1). Catalysed by pyruvate dehydrogenase E1 component: aceE (PSJM300_02125).
Step 2: 2-(alpha-Hydroxyethyl)thiamine diphosphate + Enzyme N6-(lipoyl)lysine <=> [Dihydrolipoyllysine-residue acetyltransferase] S-acetyldihydrolipoyllysine + Thiamin diphosphate (R03270, EC 1.2.4.1). Catalysed by pyruvate dehydrogenase E1 component: aceE.
Step 3: [Dihydrolipoyllysine-residue acetyltransferase] S-acetyldihydrolipoyllysine <=> Acetyl-CoA + Enzyme N6-(dihydrolipoyl)lysine. Acetyl-CoA + Enzyme N6-(dihydrolipoyl)lysine <=> CoA + [Dihydrolipoyllysine-residue acetyltransferase] S-acetyldihydrolipoyllysine (R02569, EC 2.3.1.12). Catalysed by pyruvate dehydrogenase E2 component (dihydrolipoyllysine-residue acetyltransferase): aceF (PSJM300_02120).
Alternative to steps 1-3: Pyruvate => Acetyl-CoA. Pyruvate + CoA + NAD+ <=> Acetyl-CoA + CO2 + NADH + H+ (R00209, EC 1.2.1.104). Catalysed by pyruvate dehydrogenase E1 component: aceE; dihydrolipoyl dehydrogenase: PSJM300_13480; pyruvate dehydrogenase E2 component (dihydrolipoyllysine-residue acetyltransferase): aceF.
Step 4: Enzyme N6-(dihydrolipoyl)lysine <=> Enzyme N6-(lipoyl)lysine. Enzyme N6-(dihydrolipoyl)lysine + NAD+ <=> Enzyme N6-(lipoyl)lysine + NADH + H+ (R07618, EC 1.8.1.4). Catalysed by dihydrolipoyl dehydrogenase: PSJM300_13480.

Phosphate acetyltransferase-acetate kinase pathway, acetyl-CoA => acetate (module M00579, complete in this genome)
Step 1: Acetyl-CoA <=> Acetyl phosphate. Acetyl-CoA + Orthophosphate <=> CoA + Acetyl phosphate (R00230, EC 2.3.1.8). Catalysed by phosphate acetyltransferase: PSJM300_15060.
Step 2: Acetyl phosphate <=> Acetate. ATP + Acetate <=> ADP + Acetyl phosphate (R00315, EC 2.7.2.1). Catalysed by acetate kinase: PSJM300_15055.

C4-dicarboxylic acid cycle, NADP - malic enzyme type (module M00172, partly present)
Step 1: Phosphoenolpyruvate => Oxaloacetate. Orthophosphate + Oxaloacetate <=> H2O + Phosphoenolpyruvate + CO2 (R00345, EC 4.1.1.31). Catalysed by phosphoenolpyruvate carboxylase: PSJM300_13160.
Step 2: Oxaloacetate <=> (S)-Malate. Reaction R00343. No gene is listed for this step.
Step 3: (S)-Malate <=> Pyruvate + CO2. (S)-Malate + NADP+ <=> Pyruvate + CO2 + NADPH + H+ (R00216, EC 1.1.1.40). Catalysed by malate dehydrogenase (oxaloacetate-decarboxylating)(NADP+): PSJM300_02695.
Step 4: Pyruvate <=> Phosphoenolpyruvate. Reaction R00206. No gene is listed for this step.

Further reactions
Pyruvate <=> Phosphoenolpyruvate. ATP + Pyruvate + H2O <=> AMP + Phosphoenolpyruvate + Orthophosphate (R00199, EC 2.7.9.2). Catalysed by pyruvate, water dikinase: PSJM300_10995.
Phosphoenolpyruvate => Pyruvate. ATP + Pyruvate <=> ADP + Phosphoenolpyruvate (R00200, EC 2.7.1.40). Catalysed by pyruvate kinase: PSJM300_04375, PSJM300_14450.
Acetate <=> Acetyl adenylate. ATP + Acetate <=> Diphosphate + Acetyl adenylate (R00316, EC 6.2.1.1). Catalysed by acetyl-CoA synthetase: PSJM300_06680.
Acetyl adenylate <=> Acetyl-CoA. Acetyl adenylate + CoA <=> AMP + Acetyl-CoA (R00236, EC 6.2.1.1). Catalysed by acetyl-CoA synthetase: PSJM300_06680.
Acetyl-CoA => Acetoacetyl-CoA. 2 Acetyl-CoA <=> CoA + Acetoacetyl-CoA (R00238, EC 2.3.1.9). Catalysed by acetyl-CoA C-acetyltransferase: PSJM300_09940, PSJM300_19085.
Acetyl-CoA => (S)-Malate. (S)-Malate + CoA <=> Acetyl-CoA + H2O + Glyoxylate (R00472, EC 2.3.3.9). Catalysed by malate synthase: PSJM300_01945, PSJM300_17475.
Pyruvate => Oxaloacetate. ATP + Pyruvate + HCO3- <=> ADP + Orthophosphate + Oxaloacetate (R00344, EC 6.4.1.1). Catalysed by pyruvate carboxylase subunit A: PSJM300_01275; pyruvate carboxylase subunit B: PSJM300_01280.
Oxaloacetate => Pyruvate. Oxaloacetate <=> Pyruvate + CO2 (R00217, EC 4.1.1.112). Catalysed by oxaloacetate decarboxylase: PSJM300_07670, PSJM300_17035.
Pyruvate => Acetate. Pyruvate + Ubiquinone + H2O <=> Acetate + Ubiquinol + CO2 (R03145, EC 1.2.5.1). Catalysed by pyruvate dehydrogenase (quinone): PSJM300_16330.
Acetate <=> Acetyl-CoA. Succinyl-CoA + Acetate <=> Acetyl-CoA + Succinate (R10343, EC 2.8.3.18). Catalysed by succinyl-CoA:acetate CoA-transferase: PSJM300_07230.
Acetyl-CoA => Malonyl-CoA. ATP + Acetyl-CoA + HCO3- <=> ADP + Orthophosphate + Malonyl-CoA (R00742, EC 6.4.1.2). Catalysed by acetyl-CoA carboxylase, biotin carboxylase subunit: PSJM300_04250; acetyl-CoA carboxylase carboxyl transferase subunit alpha: PSJM300_13915; acetyl-CoA carboxylase carboxyl transferase subunit beta: PSJM300_07005; acetyl-CoA carboxylase biotin carboxyl carrier protein: PSJM300_04255.
Acetyl-CoA => alpha-Isopropylmalate. alpha-Isopropylmalate + CoA <=> Acetyl-CoA + 3-Methyl-2-oxobutanoic acid + H2O (R01213, EC 2.3.3.13). Catalysed by 2-isopropylmalate synthase: PSJM300_12965, PSJM300_14965.
(R)-Lactate => Pyruvate. (R)-Lactate + Acceptor <=> Pyruvate + Reduced acceptor (R00297, EC 1.1.99.6). Catalysed by D-lactate dehydrogenase: PSJM300_15525.
Oxaloacetate <=> Phosphoenolpyruvate. ATP + Oxaloacetate <=> ADP + Phosphoenolpyruvate + CO2 (R00341, EC 4.1.1.49). Catalysed by phosphoenolpyruvate carboxykinase (ATP): PSJM300_18430.
Phosphoenolpyruvate => Pyruvate. Nucleoside triphosphate + Pyruvate <=> NDP + Phosphoenolpyruvate (R02320, EC 2.7.1.40). Catalysed by pyruvate kinase: PSJM300_04375, PSJM300_14450.
(S)-Malate <=> Fumarate. (S)-Malate <=> Fumarate + H2O (R01082, EC 4.2.1.2). Catalysed by fumarate hydratase, class I: PSJM300_04365; fumarate hydratase, class II: PSJM300_06550.
(S)-Malate <=> Oxaloacetate. (S)-Malate + FAD <=> Oxaloacetate + FADH2 (R01257, EC 1.1.5.4). Catalysed by malate dehydrogenase (quinone): PSJM300_15155.
Ethanol <=> Acetaldehyde. Ethanol + NADP+ <=> Acetaldehyde + NADPH + H+ (R00746, EC 1.1.1.2). Catalysed by alcohol dehydrogenase (NADP+): PSJM300_12955.
Acetaldehyde <=> Acetate. Acetaldehyde + NAD+ + H2O <=> Acetate + NADH + H+ (R00710, EC 1.2.1.3). Catalysed by alcohol / (R,R)-butanediol / aldehyde dehydrogenase: PSJM300_17310.
Acetaldehyde <=> Acetate. Acetaldehyde + NADP+ + H2O <=> Acetate + NADPH + H+ (R00711, EC 1.2.1.-). Catalysed by aldehyde dehydrogenase: PSJM300_06715, PSJM300_11120, PSJM300_15770.
Ethanol <=> Acetaldehyde. Ethanol + NAD+ <=> Acetaldehyde + NADH + H+ (R00754, EC 1.1.1.1). Catalysed by S-(hydroxymethyl)glutathione dehydrogenase / alcohol dehydrogenase: PSJM300_13870; alcohol dehydrogenase, propanol-preferring: PSJM300_10445; alcohol / (R,R)-butanediol / aldehyde dehydrogenase: PSJM300_17310.
(R)-S-Lactoylglutathione => (R)-Lactate. (R)-S-Lactoylglutathione + H2O <=> Glutathione + (R)-Lactate (R01736, EC 3.1.2.6). Catalysed by hydroxyacylglutathione hydrolase: PSJM300_10225.
(R)-S-Lactoylglutathione <=> Methylglyoxal. (R)-S-Lactoylglutathione <=> Glutathione + Methylglyoxal (R02530, EC 4.4.1.5). Catalysed by lactoylglutathione lyase: PSJM300_04670, PSJM300_15835.
Ethanol <=> Acetaldehyde. Ethanol + 2 Ferricytochrome c <=> 2 Ferrocytochrome c + Acetaldehyde + 2 H+ (R05198, EC 1.1.2.8). Catalysed by alcohol dehydrogenase (cytochrome c): PSJM300_09490.

Other genes on the map
PSJM300_13320: L-lactate dehydrogenase [K29125; EC 1.1.5.15]
PSJM300_17680: fumarylacetoacetate hydrolase family protein [K29029; EC 5.3.2.2]

Modules complete in this genome
Phosphate acetyltransferase-acetate kinase pathway, acetyl-CoA => acetate (M00579)
Pyruvate oxidation, pyruvate => acetyl-CoA (M00307)
